Fatty acid biosynthesis in an organism that the file does not name
Subsystem of ecModel_batch_curated (Yeast-Species-GEMs, ec_yHMPu5000034710_Kluyveromyces_dobzhanskii_GEM), a genome-scale metabolic model of an organism that the file does not name. It holds 60 reactions and 10 genes.

1. acetyl-Coa carboxylase (r_0108), EC 6.3.4.14, 6.4.1.2
   acetyl-CoA + ATP + bicarbonate => ADP + H+ + malonyl-CoA + phosphate  (mitochondrion)
   Genes: A0A0A8LBQ3_9SACH

2. malonyl-CoA-ACP transacylase (r_0721), EC 2.3.1.39
   malonyl-CoA + ACP1 => carboxyacetyl-ACP + coenzyme A  (mitochondrion)
   Genes: A0A0A8L5I2_9SACH and A0A0A8L5T1_9SACH

3. B-ketoacyl-ACP synthase (acetoacetyl-ACP) (r_2142), EC 2.3.1.41
   acetyl-ACP + carboxyacetyl-ACP + H+ => carbon dioxide + ACP1 + acetoacetyl-ACP  (mitochondrion)
   Genes: A0A0A8L202_9SACH and A0A0A8L5I2_9SACH

4. 3-oxoacyl-ACP reductase (3-hydroxybutanoyl-ACP) (r_2145), EC 1.1.1.100
   H+ + NADPH + acetoacetyl-ACP => NADP(+) + 3-hydroxybutanoyl-ACP  (mitochondrion)
   Genes: A0A0A8LAY0_9SACH

5. B-ketoacyl-ACP synthase (3-oxo-hexanoyl-ACP) (r_2143), EC 2.3.1.41
   carboxyacetyl-ACP + H+ + butanoyl-ACP => carbon dioxide + ACP1 + 3-oxo-hexanoyl-ACP  (mitochondrion)
   Genes: A0A0A8L202_9SACH and A0A0A8L5I2_9SACH

6. 3-oxoacyl-ACP reductase (3-hydroxyhexanoyl-ACP) (r_2146), EC 1.1.1.100
   H+ + NADPH + 3-oxo-hexanoyl-ACP => NADP(+) + 3-hydroxyhexanoyl-ACP  (mitochondrion)
   Genes: A0A0A8LAY0_9SACH

7. B-ketoacyl-ACP synthase (3-oxo-octanoyl-ACP) (r_2144), EC 2.3.1.41
   carboxyacetyl-ACP + H+ + hexanoyl-ACP => carbon dioxide + ACP1 + 3-oxo-octanoyl-ACP  (mitochondrion)
   Genes: A0A0A8L202_9SACH and A0A0A8L5I2_9SACH

8. 3-oxoacyl-ACP reductase (3-hydroxyoctanoyl-ACP) (r_2147), EC 1.1.1.100
   H+ + NADPH + 3-oxo-octanoyl-ACP => NADP(+) + 3-hydroxyoctanoyl-ACP  (mitochondrion)
   Genes: A0A0A8LAY0_9SACH

9. malonyl-CoA-ACP transacylase (reversible) (r_0721_REV), EC 2.3.1.39
   carboxyacetyl-ACP + coenzyme A => malonyl-CoA + ACP1  (mitochondrion)
   Genes: A0A0A8L5I2_9SACH and A0A0A8L5T1_9SACH

10. acetyl-CoA carboxylase, reaction (r_0109), EC 6.3.4.14
   acetyl-CoA + ATP + bicarbonate => ADP + H+ + malonyl-CoA + phosphate  (cytoplasm)
   Genes: A0A0A8L907_9SACH and A0A0A8LBQ3_9SACH

11. fatty-acyl-CoA synthase (n-C16:0CoA) (No1) (r_2140No1)
   acetyl-CoA + 21 H+ + 7 malonyl-CoA + 14 NADPH + 2.3148e-06 prot_A0A0A8KZW7 + 2.3148e-06 prot_A0A0A8L582 => 7 carbon dioxide + 7 coenzyme A + 7 H2O + 14 NADP(+) + palmitoyl-CoA  (cytoplasm)
   Genes: A0A0A8KZW7_9SACH and A0A0A8L582_9SACH

12. fatty-acyl-CoA synthase (n-C18:0CoA) (No1) (r_2141No1)
   acetyl-CoA + 24 H+ + 8 malonyl-CoA + 16 NADPH + 2.3148e-06 prot_A0A0A8KZW7 + 2.3148e-06 prot_A0A0A8L582 => 8 carbon dioxide + 8 coenzyme A + 8 H2O + 16 NADP(+) + stearoyl-CoA  (cytoplasm)
   Genes: A0A0A8KZW7_9SACH and A0A0A8L582_9SACH

13. fatty-acid--CoA ligase (decanoate) (r_0399), EC 6.2.1.3
   ATP + coenzyme A + decanoate => AMP + decanoyl-CoA + diphosphate  (peroxisome)
   Genes: A0A0A8L326_9SACH

14. fatty-acid--CoA ligase (decanoate) (reversible) (r_0399_REV), EC 6.2.1.3
   AMP + decanoyl-CoA + diphosphate => ATP + coenzyme A + decanoate  (peroxisome)
   Genes: A0A0A8L326_9SACH

15. fatty-acid--CoA ligase (dodecanoate) (r_0400), EC 6.2.1.3
   ATP + coenzyme A + laurate => AMP + diphosphate + lauroyl-CoA  (peroxisome)
   Genes: A0A0A8L326_9SACH

16. fatty-acid--CoA ligase (dodecanoate) (reversible) (r_0400_REV), EC 6.2.1.3
   AMP + diphosphate + lauroyl-CoA => ATP + coenzyme A + laurate  (peroxisome)
   Genes: A0A0A8L326_9SACH

17. fatty-acid--CoA ligase (hexadecanoate) (r_0402), EC 6.2.1.3
   ATP + coenzyme A + palmitate => AMP + diphosphate + palmitoyl-CoA  (peroxisome)
   Genes: A0A0A8L326_9SACH

18. fatty-acid--CoA ligase (hexadecanoate) (reversible) (r_0402_REV), EC 6.2.1.3
   AMP + diphosphate + palmitoyl-CoA => ATP + coenzyme A + palmitate  (peroxisome)
   Genes: A0A0A8L326_9SACH

19. fatty-acid--CoA ligase (octanoate) (r_0410), EC 6.2.1.3
   ATP + coenzyme A + octanoate => AMP + diphosphate + octanoyl-CoA  (peroxisome)
   Genes: A0A0A8L326_9SACH

20. fatty-acid--CoA ligase (octanoate) (reversible) (r_0410_REV), EC 6.2.1.3
   AMP + diphosphate + octanoyl-CoA => ATP + coenzyme A + octanoate  (peroxisome)
   Genes: A0A0A8L326_9SACH

21. fatty-acid--CoA ligase (tetradecanoate) (r_0412), EC 6.2.1.3
   ATP + coenzyme A + myristate => AMP + diphosphate + myristoyl-CoA  (peroxisome)
   Genes: A0A0A8L326_9SACH

22. fatty-acid--CoA ligase (tetradecanoate) (reversible) (r_0412_REV), EC 6.2.1.3
   AMP + diphosphate + myristoyl-CoA => ATP + coenzyme A + myristate  (peroxisome)
   Genes: A0A0A8L326_9SACH

23. fatty-acid--CoA ligase (dodecanoate), ER membrane (r_2194), EC 6.2.1.3
   coenzyme A + ATP + laurate => lauroyl-CoA + AMP + diphosphate  (endoplasmic reticulum membrane)
   Genes: A0A0A8LA33_9SACH

24. fatty-acid--CoA ligase (dodecanoate), ER membrane (reversible) (r_2194_REV), EC 6.2.1.3
   lauroyl-CoA + AMP + diphosphate => coenzyme A + ATP + laurate  (endoplasmic reticulum membrane)
   Genes: A0A0A8LA33_9SACH

25. fatty-acid--CoA ligase (tetradecanoate), ER membrane (r_2195), EC 6.2.1.3
   coenzyme A + ATP + myristate => myristoyl-CoA + AMP + diphosphate  (endoplasmic reticulum membrane)
   Genes: A0A0A8LA33_9SACH

26. fatty-acid--CoA ligase (tetradecanoate), ER membrane (reversible) (r_2195_REV), EC 6.2.1.3
   myristoyl-CoA + AMP + diphosphate => coenzyme A + ATP + myristate  (endoplasmic reticulum membrane)
   Genes: A0A0A8LA33_9SACH

27. fatty-acid--CoA ligase (hexadecanoate), ER membrane (r_2196), EC 6.2.1.3
   coenzyme A + ATP + palmitate => palmitoyl-CoA + AMP + diphosphate  (endoplasmic reticulum membrane)
   Genes: A0A0A8LA33_9SACH

28. fatty-acid--CoA ligase (hexadecanoate), ER membrane (reversible) (r_2196_REV), EC 6.2.1.3
   palmitoyl-CoA + AMP + diphosphate => coenzyme A + ATP + palmitate  (endoplasmic reticulum membrane)
   Genes: A0A0A8LA33_9SACH

29. fatty-acid--CoA ligase (hexadecenoate), ER membrane (r_2197), EC 6.2.1.3
   coenzyme A + ATP + palmitoleate => palmitoleoyl-CoA(4-) + AMP + diphosphate  (endoplasmic reticulum membrane)
   Genes: A0A0A8LA33_9SACH

30. fatty-acid--CoA ligase (hexadecenoate), ER membrane (reversible) (r_2197_REV), EC 6.2.1.3
   palmitoleoyl-CoA(4-) + AMP + diphosphate => coenzyme A + ATP + palmitoleate  (endoplasmic reticulum membrane)
   Genes: A0A0A8LA33_9SACH

31. fatty-acid--CoA ligase (octadecanoate), ER membrane (r_2198), EC 6.2.1.3
   coenzyme A + ATP + stearate => stearoyl-CoA + AMP + diphosphate  (endoplasmic reticulum membrane)
   Genes: A0A0A8LA33_9SACH

32. fatty-acid--CoA ligase (octadecanoate), ER membrane (reversible) (r_2198_REV), EC 6.2.1.3
   stearoyl-CoA + AMP + diphosphate => coenzyme A + ATP + stearate  (endoplasmic reticulum membrane)
   Genes: A0A0A8LA33_9SACH

33. fatty-acid--CoA ligase (octadecenoate), ER membrane (r_2199), EC 6.2.1.3
   coenzyme A + ATP + oleate => oleoyl-CoA + AMP + diphosphate  (endoplasmic reticulum membrane)
   Genes: A0A0A8LA33_9SACH

34. fatty-acid--CoA ligase (octadecenoate), ER membrane (reversible) (r_2199_REV), EC 6.2.1.3
   oleoyl-CoA + AMP + diphosphate => coenzyme A + ATP + oleate  (endoplasmic reticulum membrane)
   Genes: A0A0A8LA33_9SACH

35. fatty-acid--CoA ligase (dodecanoate), lipid particle (r_2200), EC 6.2.1.3
   coenzyme A + ATP + laurate => diphosphate + AMP + lauroyl-CoA  (lipid particle)
   Genes: A0A0A8LA33_9SACH

36. fatty-acid--CoA ligase (dodecanoate), lipid particle (reversible) (r_2200_REV), EC 6.2.1.3
   diphosphate + AMP + lauroyl-CoA => coenzyme A + ATP + laurate  (lipid particle)
   Genes: A0A0A8LA33_9SACH

37. fatty-acid--CoA ligase (tetradecanoate), lipid particle (r_2201), EC 6.2.1.3
   coenzyme A + ATP + myristate => diphosphate + AMP + myristoyl-CoA  (lipid particle)
   Genes: A0A0A8LA33_9SACH

38. fatty-acid--CoA ligase (tetradecanoate), lipid particle (reversible) (r_2201_REV), EC 6.2.1.3
   diphosphate + AMP + myristoyl-CoA => coenzyme A + ATP + myristate  (lipid particle)
   Genes: A0A0A8LA33_9SACH

39. fatty-acid--CoA ligase (hexadecanoate), lipid particle (r_2202), EC 6.2.1.3
   coenzyme A + ATP + palmitate => diphosphate + AMP + palmitoyl-CoA  (lipid particle)
   Genes: A0A0A8LA33_9SACH

40. fatty-acid--CoA ligase (hexadecanoate), lipid particle (reversible) (r_2202_REV), EC 6.2.1.3
   diphosphate + AMP + palmitoyl-CoA => coenzyme A + ATP + palmitate  (lipid particle)
   Genes: A0A0A8LA33_9SACH

41. fatty-acid--CoA ligase (hexadecenoate), lipid particle (r_2203), EC 6.2.1.3
   coenzyme A + ATP + palmitoleate => diphosphate + AMP + palmitoleoyl-CoA(4-)  (lipid particle)
   Genes: A0A0A8LA33_9SACH

42. fatty-acid--CoA ligase (hexadecenoate), lipid particle (reversible) (r_2203_REV), EC 6.2.1.3
   diphosphate + AMP + palmitoleoyl-CoA(4-) => coenzyme A + ATP + palmitoleate  (lipid particle)
   Genes: A0A0A8LA33_9SACH

43. fatty-acid--CoA ligase (octadecanoate), lipid particle (r_2204), EC 6.2.1.3
   coenzyme A + ATP + stearate => diphosphate + AMP + stearoyl-CoA  (lipid particle)
   Genes: A0A0A8LA33_9SACH

44. fatty-acid--CoA ligase (octadecanoate), lipid particle (reversible) (r_2204_REV), EC 6.2.1.3
   diphosphate + AMP + stearoyl-CoA => coenzyme A + ATP + stearate  (lipid particle)
   Genes: A0A0A8LA33_9SACH

45. fatty-acid--CoA ligase (octadecenoate), lipid particle (r_2205), EC 6.2.1.3
   coenzyme A + ATP + oleate => diphosphate + AMP + oleoyl-CoA  (lipid particle)
   Genes: A0A0A8LA33_9SACH

46. fatty-acid--CoA ligase (octadecenoate), lipid particle (reversible) (r_2205_REV), EC 6.2.1.3
   diphosphate + AMP + oleoyl-CoA => coenzyme A + ATP + oleate  (lipid particle)
   Genes: A0A0A8LA33_9SACH

47. fatty-acid--CoA ligase (hexadecenoate), peroxisome (r_2206), EC 6.2.1.3
   ATP + coenzyme A + palmitoleate => AMP + diphosphate + palmitoleoyl-CoA(4-)  (peroxisome)
   Genes: A0A0A8L326_9SACH

48. fatty-acid--CoA ligase (hexadecenoate), peroxisome (reversible) (r_2206_REV), EC 6.2.1.3
   AMP + diphosphate + palmitoleoyl-CoA(4-) => ATP + coenzyme A + palmitoleate  (peroxisome)
   Genes: A0A0A8L326_9SACH

49. fatty-acid--CoA ligase (octadecanoate), peroxisome (r_2207), EC 6.2.1.3
   ATP + coenzyme A + stearate => AMP + diphosphate + stearoyl-CoA  (peroxisome)
   Genes: A0A0A8L326_9SACH

50. fatty-acid--CoA ligase (octadecanoate), peroxisome (reversible) (r_2207_REV), EC 6.2.1.3
   AMP + diphosphate + stearoyl-CoA => ATP + coenzyme A + stearate  (peroxisome)
   Genes: A0A0A8L326_9SACH

51. fatty-acid--CoA ligase (octadecenoate), peroxisome (r_2208), EC 6.2.1.3
   ATP + coenzyme A + oleate => AMP + diphosphate + oleoyl-CoA  (peroxisome)
   Genes: A0A0A8L326_9SACH

52. fatty-acid--CoA ligase (octadecenoate), peroxisome (reversible) (r_2208_REV), EC 6.2.1.3
   AMP + diphosphate + oleoyl-CoA => ATP + coenzyme A + oleate  (peroxisome)
   Genes: A0A0A8L326_9SACH

53. fatty-acid--CoA ligase (arachidate), cell envelope (r_2209), EC 6.2.1.3
   ATP + coenzyme A + arachidate => AMP + diphosphate + icosanoyl-CoA  (cell envelope)
   Genes: A0A0A8LA33_9SACH

54. fatty-acid--CoA ligase (arachidate), cell envelope (reversible) (r_2209_REV), EC 6.2.1.3
   AMP + diphosphate + icosanoyl-CoA => ATP + coenzyme A + arachidate  (cell envelope)
   Genes: A0A0A8LA33_9SACH

55. fatty-acid--CoA ligase (behenate), cell envelope (r_2210), EC 6.2.1.3
   ATP + coenzyme A + behenate => AMP + diphosphate + docosanoyl-CoA  (cell envelope)
   Genes: A0A0A8LA33_9SACH

56. fatty-acid--CoA ligase (behenate), cell envelope (reversible) (r_2210_REV), EC 6.2.1.3
   AMP + diphosphate + docosanoyl-CoA => ATP + coenzyme A + behenate  (cell envelope)
   Genes: A0A0A8LA33_9SACH

57. fatty-acid--CoA ligase (lignoceric acid), cell envelope (r_2211), EC 6.2.1.3
   ATP + coenzyme A + lignoceric acid => AMP + diphosphate + tetracosanoyl-CoA  (cell envelope)
   Genes: A0A0A8LA33_9SACH

58. fatty-acid--CoA ligase (lignoceric acid), cell envelope (reversible) (r_2211_REV), EC 6.2.1.3
   AMP + diphosphate + tetracosanoyl-CoA => ATP + coenzyme A + lignoceric acid  (cell envelope)
   Genes: A0A0A8LA33_9SACH

59. fatty-acid--CoA ligase (cerotic acid), cell envelope (r_2212), EC 6.2.1.3
   ATP + coenzyme A + cerotic acid => AMP + diphosphate + hexacosanoyl-CoA  (cell envelope)
   Genes: A0A0A8LA33_9SACH

60. fatty-acid--CoA ligase (cerotic acid), cell envelope (reversible) (r_2212_REV), EC 6.2.1.3
   AMP + diphosphate + hexacosanoyl-CoA => ATP + coenzyme A + cerotic acid  (cell envelope)
   Genes: A0A0A8LA33_9SACH

Genes: A0A0A8LBQ3_9SACH, A0A0A8L907_9SACH, A0A0A8L326_9SACH, A0A0A8L5I2_9SACH, A0A0A8L5T1_9SACH, A0A0A8L202_9SACH, A0A0A8LAY0_9SACH, A0A0A8LA33_9SACH, A0A0A8KZW7_9SACH, A0A0A8L582_9SACH